SRR9219822.asm1 (Gibbons-Lab/2021_microbiome_course_data): Aromatic Acid Breakdown
Organism: an organism or community that the file does not name
4 reactions and 7 genes.
The model file names no subsystems; reactions are grouped by the subsystem or pathway that their identifiers have in BiGG, VMH, KEGG or MetaCyc, so a group may be only a fragment of its pathway.

1. HPA permease (3HOXPACt2pp)
   3 Hydroxyphenylacetic acid C8H8O3 [periplasm] + H+ [periplasm] -> 3 Hydroxyphenylacetic acid C8H8O3 [cytosol] + H+ [cytosol]
   Genes: k141_139_42

2. HPA monooxygenase (3HPAOX), EC 1.14.13.3, 1.14.14.9
   3 Hydroxyphenylacetic acid C8H8O3 + H+ + NADH + O2 -> 3-4-Dihydroxyphenylacetate + H2O + NAD+  (cytosol)
   Genes: k141_228_70

3. OPET decarboxylase (OPETDC)
   5-Carboxy-2-oxohept-3-enedioate + H+ -> 2-Hydroxyhepta-2-4-dienedioate + CO2  (cytosol)
   Genes: k141_12_11

4. Phenylacetic acid transport via outer membrane porin (PACt1)
   Phenylacetic acid [extracellular space] <-> Phenylacetic acid [periplasm]
   Genes: k141_139_25 or k141_196_20 or k141_22_21 or k141_2_1